blankName (saracardoso/Metabolic_Models): Riboflavin metabolism
Organism: Homo sapiens
6 reactions and 13 genes.

1. MAR06509, EC 3.6.1.9, 3.6.1.18
   FAD + H2O => AMP + FMN + 2 H+  (cytosol)
   Genes: ENPP3 or ENPP1
   Evidence: PMID 11579996, 11946484, 1315502, 5636362, 8881717, 9211338
   Rhea 13890, 13889; KEGG R00160; MetaNetX MNXR99209 Closed in the default model.

2. MAR06507, EC 3.1.3.2
   FMN + H2O => Pi + riboflavin  (cytosol)
   Genes: ACP3 or ACP5 or ACP4 or ACP1 or PXYLP1 or ACP6 or ACP7
   Evidence: PMID 12623014, 14630025
   Rhea 35588, 35587; KEGG R00548; MetaNetX MNXR95393 Closed in the default model.

3. MAR06506, EC 2.7.1.26
   ATP + riboflavin => ADP + FMN + H+  (cytosol)
   Genes: RFK
   Evidence: PMID 12623014, 14630025
   Rhea 14358, 14357; KEGG R00549; MetaNetX MNXR103429 Closed in the default model.

4. MAR06508, EC 2.7.7.2
   ATP + FMN + H+ => FAD + PPi  (cytosol)
   Genes: FLAD1 or LENEP
   Evidence: PMID 16643857, 2157358, 6298797
   Rhea 17238, 17237; KEGG R00161; MetaNetX MNXR95501 Closed in the default model.

5. MAR06510, EC 1.5.1.38
   FAD + H+ + NADH => FADH2 + NAD+  (cytosol)
   Evidence: PMID 10620517
   KEGG R09748; MetaNetX MNXR99215 Closed in the default model.

6. MAR06511, EC 1.5.1.30
   FAD + H+ + NADPH => FADH2 + NADP+  (cytosol)
   Genes: BLVRB
   Evidence: PMID 10620517
   KEGG R09520; MetaNetX MNXR99216 Closed in the default model.

Genes: RFK, ACP3, ACP5, ACP4, ACP1, PXYLP1, ACP6, ACP7, FLAD1, LENEP, ENPP3, ENPP1, BLVRB